Muricauda_eckloniae (AuReMe/HoloInteract): lipid IVA biosynthesis (P. gingivalis)
Organism: an organism or community that the file does not name
9 reactions and 9 genes.
The model file names no subsystems; reactions are grouped by the subsystem or pathway that their identifiers have in BiGG, VMH, KEGG or MetaCyc, so a group may be only a fragment of its pathway.

reaction | equation | compartment | EC | gene rule | PMID
RXN-22246 | (3R)-3-hydroxyhexadecanoyl-[acp] + UDP-N-acetyl-α-D-glucosamine => UDP-3-O-[(3R)-3-hydroxyhexanoyl]-N-acetyl-α-D-glucosamine + a soluble [acyl-carrier protein] | cytosol | - | BSI__Clin_U_DA1__k141_145764_253 | -
RXN-22247 | UDP-3-O-[(3R)-3-hydroxyhexanoyl]-N-acetyl-α-D-glucosamine + H2O => UDP-3-O-[(3R)-3-hydroxy-hexadecanoyl]-α-D-glucosamine + acetate | cytosol | - | BSI__Clin_U_DA1__k141_145764_254 | -
RXN-22245 | a (3R)-3-hydroxy-15-methylhexanoyl-[acp] + UDP-3-O-[(3R)-3-hydroxy-hexadecanoyl]-α-D-glucosamine => UDP-2-N-[(3R)-3-hydroxy-16-methylhexadecanoyl]-3-O-[(3R)-3-hydroxyhexadecanoyl]-α-D-glucosamine + a soluble [acyl-carrier protein] + H+ | cytosol | - | (BSI__Clin_U_DA1__k141_145764_251) or (BSI__Clin_U_DA1__k141_145764_210) or (BSI__Clin_U_DA1__k141_145764_255) | -
RXN-22239 | UDP-2-N-[(3R)-3-hydroxy-16-methylhexadecanoyl]-3-O-[(3R)-3-hydroxyhexadecanoyl]-α-D-glucosamine + H2O => lipid X (P. gingivalis) + UMP + 2 H+ | cytosol | - | BSI__Clin_U_DA1__k141_119494_158 | -
RXN-22237 | lipid X (P. gingivalis) + UDP-2-N-[(3R)-3-hydroxy-15-methylhexadecanoyl]-3-O-[(3R)-3-hydroxy-13-methyltetradecanoyl]-α-D-glucosamine => lipid A disaccharide (P. gingivalis) + UDP + H+ | cytosol | - | (BSI__Clin_U_DA1__k141_60529_271) or (BSI__Clin_U_DA1__k141_60529_364) | -
RXN-22238 | lipid A disaccharide (P. gingivalis) + ATP => lipid IVA (P. gingivalis) + ADP + H+ | cytosol | - | BSI__Clin_U_DA1__k141_33122_24 | -
RXN-22244 | UDP-N-acetyl-α-D-glucosamine + a (3R)-3-hydroxy-13-methyltetradecanoyl-[acp] => UDP-3-O-[(3R)-3-hydroxy-13-methyltetradecanoyl]-N-acetyl-α-D-glucosamine + a soluble [acyl-carrier protein] | cytosol | - | BSI__Clin_U_DA1__k141_145764_253 | -
RXN-22242 | UDP-3-O-[(3R)-3-hydroxy-13-methyltetradecanoyl]-N-acetyl-α-D-glucosamine + H2O => UDP-3-O-[(3R)-3-hydroxy-13-methyltetradecanoyl]-α-D-glucosamine + acetate | cytosol | - | BSI__Clin_U_DA1__k141_145764_254 | -
RXN-22241 | a (3R)-3-hydroxy-15-methylhexanoyl-[acp] + UDP-3-O-[(3R)-3-hydroxy-13-methyltetradecanoyl]-α-D-glucosamine => UDP-2-N-[(3R)-3-hydroxy-15-methylhexadecanoyl]-3-O-[(3R)-3-hydroxy-13-methyltetradecanoyl]-α-D-glucosamine + a soluble [acyl-carrier protein] + H+ | cytosol | - | (BSI__Clin_U_DA1__k141_145764_251) or (BSI__Clin_U_DA1__k141_145764_210) or (BSI__Clin_U_DA1__k141_145764_255) | -